Glutathione metabolism in Runella slithyformis (strain ATCC 29530 / DSM 19594 / LMG 11500 / NCIMB 11436 / LSU 4)
Subsystem of Path2Models BMID000000140571, a genome-scale metabolic model of Runella slithyformis (strain ATCC 29530 / DSM 19594 / LMG 11500 / NCIMB 11436 / LSU 4). It holds 22 reactions and 22 genes.
The model assigns no subsystems; reactions are grouped by the KEGG pathway of their KEGG reaction, so a group may be only a fragment of its pathway. Arrows are two-way because the pipeline did not curate directions.

- CO(2) + D-ribulose 5-phosphate(2-) + NADPH <=> 6-phosphonatooxy-D-gluconate + NADP(+) in the intracellular. 6-phospho-D-gluconate:NADP+ 2-oxidoreductase (decarboxylating) (EC 1.1.1.-, 1.1.1.44), encoded by Runsl_4488 or MetaCyc_GHKZ_4526_MONOMER.
- H(+) + 6-phospho-2-dehydro-D-gluconate(3-) + NADPH <=> 6-phosphonatooxy-D-gluconate + NADP(+) in the intracellular. 6-phospho-D-gluconate:NADP+ 2-oxidoreductase (EC 1.1.1.43), encoded by MetaCyc_GHKZ_4006_MONOMER.
- CO(2) + 2-oxoglutarate + NADPH <=> NADP(+) + isocitrate(3-) in the intracellular. Isocitrate:NADP+ oxidoreductase (decarboxylating) (EC 1.1.1.42), encoded by Runsl_1082 or Runsl_3388.
- H(+) + trypanothione disulfide(1+) + NADPH <=> trypanothione(1+) + NADP(+) in the intracellular. trypanathione:NADP+ oxidoreductase (EC 1.8.1.12), encoded by Runsl_0162 or Runsl_1024.
- H2O + 2'-deoxyribonucleoside diphosphate + trypanothione disulfide(1+) <=> trypanothione(1+) + ribonucleoside diphosphate in the intracellular. 2'-deoxyribonucleoside-diphosphate:trypanothione-disulfide 2'-oxidoreductase (EC 1.17.4.1), encoded by Runsl_0162 or Runsl_1024.
- H2O + trypanothione disulfide(1+) + a primary alcohol <=> trypanothione(1+) + alkyl hydroperoxide in the intracellular. trypanothione:hydroperoxide oxidoreductase (EC 1.11.1.15), encoded by Runsl_0162 or Runsl_1024.
- lipid + glutathione disulfide(2-) + 2 H2O <=> alkyl hydroperoxide + 2 glutathione in the intracellular. glutathione:lipid-hydroperoxide oxidoreductase (EC 1.11.1.12), encoded by MetaCyc_GHKZ_2426_MONOMER.
- hydrogen peroxide + 2 glutathione <=> glutathione disulfide(2-) + 2 H2O in the intracellular. glutathione:hydrogen-peroxide oxidoreductase (EC 1.11.1.9), encoded by Runsl_2404 or MetaCyc_GHKZ_2426_MONOMER.
- H(+) + glutathione disulfide(2-) + NADPH <=> NADP(+) + 2 glutathione in the intracellular. glutathione:NADP+ oxidoreductase (EC 1.6.4.2, 1.8.1.7), encoded by MetaCyc_GHKZ_1156_MONOMER.
- H2O + glutathione <=> L-cysteinylglycine + L-glutamate in the intracellular. glutathione gamma-glutamylaminopeptidase (EC 2.3.2.2, 3.4.11.4, 3.4.19.13), encoded by Runsl_1431 or Runsl_5470.
- H2O + L-cysteinylglycine <=> glycine + L-cysteine zwitterion in the intracellular. L-cysteinylglycine dipeptidase (EC 3.4.11.1, 3.4.11.2, 3.4.11.23, 3.4.13.-, 3.4.13.18, 3.4.13.3), encoded by Runsl_2824 or Runsl_3980 or MetaCyc_GHKZ_4012_MONOMER.
- H(+) + L-gamma-glutamyl-L-cysteinate(1-) + ADP + phosphate <=> ATP + L-cysteine zwitterion + L-glutamate in the intracellular. L-glutamate:L-cysteine gamma-ligase (ADP-forming) (EC 6.3.2.2), no gene assigned.
- H2O + R-S-Glutathione <=> H(+) + R-S-Cysteinylglycine + L-glutamate in the intracellular. (5-Glutamyl)-peptide:amino-acid 5-glutamyltransferase (EC 2.3.2.2), encoded by Runsl_1431 or Runsl_5470.
- H2O + R-S-Cysteinylglycine <=> S-alkyl-L-cysteine + glycine in the intracellular. R04951 (EC 3.4.11.1, 3.4.11.2, 3.4.11.23, 3.4.13.-), encoded by Runsl_2824 or Runsl_3980.
- H(+) + glutathione + ADP + phosphate <=> glycine + ATP + L-gamma-glutamyl-L-cysteinate(1-) in the intracellular. gamma-L-glutamyl-L-cysteine:glycine ligase (ADP-forming) (EC 6.3.2.3), encoded by MetaCyc_GHKZ_604_MONOMER.
- 2 H2O + ATP + 5-oxo-L-prolinate <=> H(+) + ADP + L-glutamate + phosphate in the intracellular. 5-oxo-L-proline amidohydrolase (ATP-hydrolysing) (EC 3.5.2.9), encoded by Runsl_3847 or MetaCyc_GHKZ_3876_MONOMER.
- H(+) + an L-amino acid + glutathione <=> 5-L-glutamyl amino acid + L-cysteinylglycine in the intracellular. glutathione:L-amino-acid 5-glutamyltransferase (EC 2.3.2.2), encoded by Runsl_1431 or Runsl_5470 or MetaCyc_GHKZ_1443_MONOMER or MetaCyc_GHKZ_5519_MONOMER.
- H(+) + an L-amino acid + 5-oxo-L-prolinate <=> 5-L-glutamyl amino acid in the intracellular. (5-L-Glutamyl)-L-amino-acid 5-glutamyltransferase (cyclizing) (EC 2.3.2.4), no gene assigned.
- H(+) + glutathionylspermidinium(2+) + ADP + phosphate <=> spermidine(3+) + ATP + glutathione in the intracellular. gamma-L-glutamyl-L-cysteinyl-glycine:spermidine ligase (ADP-forming) (EC 6.3.1.8, 6.3.1.9), encoded by Runsl_1626 or MetaCyc_GHKZ_1638_MONOMER.
- spermidine(3+) + glutathione <=> glutathionylspermidinium(2+) + H2O in the intracellular. gamma-L-glutamyl-L-cysteinyl-glycine:spermidine amidase (EC 3.5.1.-, 3.5.1.78), encoded by Runsl_1626.
- H(+) + 6-O-phosphono-D-glucono-1,5-lactone + NADPH <=> NADP(+) + beta-D-glucose 6-phosphate(2-) in the intracellular. D-glucose-6-phosphate:NADP+ 1-oxidoreductase (EC 1.1.1.49), no gene assigned.
- H2O + 2'-deoxyribonucleoside diphosphate + Tryparedoxin disulfide <=> ribonucleoside diphosphate + Tryparedoxin in the intracellular. 2'-deoxyribonucleoside-diphosphate:tryparedoxin-disulfide 2'-oxidoreductase (EC 1.17.4.1), encoded by Runsl_0162 or Runsl_1024.